AGORA2 Staphylococcus aureus O11, a genome-scale metabolic model of Staphylococcus aureus O11: subsystems with one or two reactions

1. Salicylate hydroxylase (EC 1.14.13.1)
   1-Hydroxy-2-naphthoate + 2 proton + Nicotinamide adenine dinucleotide - reduced + O2 => 1,2-Naphthalenediol + Carbon dioxide + Water + Nicotinamide adenine dinucleotide  (cytosol)
   Genes: SaO11_02104
2. salicylate,NADH:oxygen oxidoreductase (1-hydroxylating, decarboxylating), EC 1.14.13.1
   proton + Nicotinamide adenine dinucleotide - reduced + O2 + Salicylic acid, o-Hydroxybenzoic acid => Catechol + Carbon dioxide + Water + Nicotinamide adenine dinucleotide  (cytosol)
   Genes: SaO11_02104
Subsystem: Polycyclic aromatic hydrocarbon degradation

1. 4-oxalocrotonate tautomerase, EC 5.3.2.6
   2-Hydroxymuconate <=> 4-Oxalocrotonate  (cytosol)
   Genes: SaO11_01246
Subsystem: Benzoate degradation

1. 4-Nitrophenyl phosphate phosphohydrolase, EC 3.1.3.1, 3.1.3.2, 3.1.3.41
   4-nitrophenyl phosphate(2-) + Water => proton + hydrogenphosphate + 4-Hydroxynitrobenzene, p-Nitrophenol  (cytosol)
   Genes: SaO11_02405
2. Acylamide aminohydrolase, EC 3.5.1.4
   Benzamide + Water => benzoate + Ammonium  (cytosol)
   Genes: SaO11_01844
Subsystem: Aminobenzoate degradation

1. D-arabino-3-Hexulose 6-phosphate formaldehyde-lyase, EC 4.1.2.43
   formaldehyde + D-ribulose 5-phosphate(2-) <=> D-arabino-6-Phospho-hex-3-ulose  (cytosol)
   Genes: SaO11_00547
2. 6-phospho-3-hexuloisomerase, EC 5.3.1.27
   D-arabino-6-Phospho-hex-3-ulose <=> D-Fructose 6-phosphate  (cytosol)
   Genes: SaO11_00548
Subsystem: Methane metabolism

1. Glycerone Phosphate Phosphohydrolase (Fostamatinib)
   O2 [extracellular space] + R788 (Fostamatinib) [extracellular space] => Carbon dioxide [extracellular space] + proton [cytosol] + hydrogenphosphate [cytosol] + R406 [extracellular space]
   Genes: 948561.3.550.peg
2. Cytidine Deaminase (Gemcitabine)
   Gemcitabine + Water + proton => 2,2-Difluorodeoxyuridine + Ammonium  (cytosol)
   Genes: 948561.3.734.peg
Subsystem: Drug metabolism

1. Cytochrome Cbb3 oxidase (Ubiquinol), EC 1.10.3.10
   4 proton [cytosol] + 0.5 O2 [cytosol] + Ubiquinol-8 [cytosol] => Water [cytosol] + 4 proton [extracellular space] + Ubiquinone-8 [cytosol]
   Genes: 948561.3.2160_10.peg or 948561.3.2161_9.peg or 948561.3.2162_11.peg or 948561.3.2163_12.peg
2. Inorganic Diphosphatase, EC 3.6.1.1
   Water + Diphosphate => proton + 2 hydrogenphosphate  (cytosol)
   Genes: SaO11_01811
Subsystem: Oxidative phosphorylation

1. glutamyl-tRNA reductase, EC 1.2.1.70
   L-Glutamyl-tRNA(Glu) + proton + Nicotinamide adenine dinucleotide phosphate - reduced => L-Glutamate 1-semialdehyde + Nicotinamide adenine dinucleotide phosphate + tRNA (Glu)  (cytosol)
   Genes: SaO11_01525
2. Glutamyl-tRNA synthetase, EC 6.1.1.17
   ATP + L-glutamate + tRNA (Glu) => AMP + L-Glutamyl-tRNA(Glu) + Diphosphate  (cytosol)
   Genes: SaO11_00508
Subsystem: tRNA Charging

1. Carboxylic Acid Dissociation, EC 4.2.1.1
   Carbon dioxide + Water <=> proton + Bicarbonate  (cytosol)
Subsystem: Miscellaneous

1. Cystathionine Gamma-Lyase, EC 4.4.1.1
   Water + selenomethionine <=> 2-Oxobutanoate + Methaneselenol + Ammonium  (cytosol)
   Genes: 948561.3.1824.peg
Subsystem: Selenoamino acid metabolism

1. isochorismatase, EC 3.3.2.1
   Water + Isochorismate => 2,3-Dihydro-2,3-dihydroxybenzoate + Pyruvate  (cytosol)
   Genes: SaO11_02423
Subsystem: Biosynthesis of siderophore group nonribosomal peptides

1. nitric oxide dioxygenase, EC 1.14.12.17
   Nicotinamide adenine dinucleotide - reduced + 2 Nitric oxide + 2 O2 => proton + Nicotinamide adenine dinucleotide + 2 Nitrate  (cytosol)
   Genes: 948561.3.919_87.peg
2. nitric oxide dioxygenase, EC 1.14.12.17
   Nicotinamide adenine dinucleotide phosphate - reduced + 2 Nitric oxide + 2 O2 => proton + Nicotinamide adenine dinucleotide phosphate + 2 Nitrate  (cytosol)
   Genes: 948561.3.919_87.peg
Subsystem: Nitrogen metabolism

1. RE1944, EC 2.3.1.65
   ATP + Lipoate <=> lipoyl-AMP(1-) + Diphosphate  (cytosol)
   Genes: SaO11_00329 or SaO11_00914
Subsystem: Lipoate metabolism

1. sulfite reductase (NADPH2), EC 1.8.1.2
   5 proton + 3 Nicotinamide adenine dinucleotide phosphate - reduced + Sulfite => 3 Water + Hydrogen sulfide + 3 Nicotinamide adenine dinucleotide phosphate  (cytosol)
   Genes: 948561.3.558_15.peg
2. Thioredoxin reductase (EC 1.8.1.9)
   proton + Nicotinamide adenine dinucleotide phosphate - reduced + Oxidized thioredoxin <=> Nicotinamide adenine dinucleotide phosphate + Reduced thioredoxin  (cytosol)
   Genes: SaO11_01352 or SaO11_02174 or SaO11_00739
Subsystem: Sulfur metabolism

1. Peptide-methionine thioredoxin-disulfide S-oxidoreductase
   Water + Peptide-L-methionine + Oxidized thioredoxin <=> Peptide-L-methionine (R)-S-oxide + Reduced thioredoxin  (cytosol)
   Genes: SaO11_01302
Subsystem: Others